Cardiolipin Biosynthesis CL(i-12:0/17:0/a-21:0/i-22:0) (SMP0224752)

Organism: Homo sapiens
Category: Metabolite Pathway / Metabolic

Description
Cardiolipin (CL) is an important component of the inner mitochondrial membrane where it constitutes about 20% of the total lipid composition. It is essential for the optimal function of numerous enzymes that are involved in mitochondrial energy metabolism (Wikipedia). Cardiolipin biosynthesis occurs mainly in the mitochondria, but there also exists an alternative synthesis route for CDP-diacylglycerol that takes place in the endoplasmic reticulum. This second route may supplement this pathway. All membrane-localized enzymes are coloured dark green in the image. First, dihydroxyacetone phosphate (or glycerone phosphate) from glycolysis is used by the cytosolic enzyme glycerol-3-phosphate dehydrogenase [NAD(+)] to synthesize sn-glycerol 3-phosphate. Second, the mitochondrial outer membrane enzyme glycerol-3-phosphate acyltransferase esterifies an acyl-group to the sn-1 position of sn-glycerol 3-phosphate to form 1-acyl-sn-glycerol 3-phosphate (lysophosphatidic acid or LPA). Third, the enzyme 1-acyl-sn-glycerol-3-phosphate acyltransferase converts LPA into phosphatidic acid (PA or 1,2-diacyl-sn-glycerol 3-phosphate) by esterifying an acyl-group to the sn-2 position of the glycerol backbone. PA is then transferred to the inner mitochondrial membrane to continue cardiolipin synthesis. Fourth, magnesium-dependent phosphatidate cytidylyltransferase catalyzes the conversion of PA into CDP-diacylglycerol. Fifth, CDP-diacylglycerol--glycerol-3-phosphate 3-phosphatidyltransferase synthesizes phosphatidylglycerophosphate (PGP). Sixth, phosphatidylglycerophosphatase and protein-tyrosine phosphatase dephosphorylates PGP to form phosphatidylglycerol (PG). Last, cardiolipin synthase catalyzes the synthesis of cardiolipin by transferring a phosphatidyl group from a second CDP-diacylglycerol to PG. It requires a divalent metal cation cofactor.

Reactions among these elements
1. Dihydroxyacetone phosphate + NADH => Glycerol 3-phosphate + NAD; enzyme: Glycerol-3-phosphate dehydrogenase [NAD(+)], cytoplasmic (GPD1)
2. Isododecanoyl-CoA + Glycerol 3-phosphate => Coenzyme A + LysoPA(i-12:0/0:0); enzyme: Glycerol-3-phosphate acyltransferase (GPAM)

Proteins
Glycerol-3-phosphate dehydrogenase [NAD(+)], cytoplasmic (GPD1, P21695); 1-Acyl-sn-glycerol-3-phosphate acyltransferase epsilon (AGPAT5, Q9NUQ2); Phosphatidate cytidylyltransferase 2 (CDS2, O95674); CDP-diacylglycerol--glycerol-3-phosphate 3-phosphatidyltransferase, mitochondrial (PGS1, Q32NB8); Phosphatidylglycerophosphatase and protein-tyrosine phosphatase 1 (PTPMT1, Q8WUK0); Cardiolipin synthase (CRLS1, Q9UJA2); Glycerol-3-phosphate acyltransferase

Genes in the diagram
GPAM

Metabolites
CDP-DG(a-21:0/i-22:0); Coenzyme A; Cytidine monophosphate; Cytidine triphosphate; Dihydroxyacetone phosphate; Glycerol 3-phosphate; Heptadecanoyl-CoA; Hydrogen Ion; Isododecanoyl-CoA; LysoPA(i-12:0/0:0); NAD; NADH; PG(16:0/16:0); Phosphate; Pyrophosphate; Water

References
PMID 16678169, PMID 21173190, PMID 22409430, PMID 18238778, PMID 16460752, PMID 24549054, PMID 7772607, PMID 14702039, PMID 17974005